Cell Envelope Biosynthesis in an organism or community that the file does not name
Subsystem of SRR9220187.asm1 (Gibbons-Lab/2021_microbiome_course_data), a genome-scale metabolic model of an organism or community that the file does not name. It holds 40 reactions and 26 genes.
The model file names no subsystems; reactions are grouped by the subsystem or pathway that their identifiers have in BiGG, VMH, KEGG or MetaCyc, so a group may be only a fragment of its pathway.

- (R)-3-Hydroxyoctanoyl-[acyl-carrier protein] → H2O + Trans-Oct-2-enoyl-[acyl-carrier protein] in the cytosol. 3-hydroxyacyl-[acyl-carrier-protein] dehydratase (n-C8:0) (EC 2.3.1.-, 2.3.1.85, 2.3.1.86, 4.2.1.58, 4.2.1.59, 4.2.1.61), encoded by k141_4_39.
- H+ + NADH + Trans-Oct-2-enoyl-[acyl-carrier protein] → NAD+ + Octanoyl-ACP (n-C8:0ACP) in the cytosol. Enoyl-[acyl-carrier-protein] reductase (NADH) (n-C8:0) (EC 2.3.1.-), encoded by k141_50_7.
- H2O + Octanoyl-ACP (n-C8:0ACP) → Acyl carrier protein + H+ + Octanoate (n-C8:0) in the cytosol. Fatty-acyl-ACP hydrolase (EC 3.1.2.21), no gene assigned.
- Acyl carrier protein + ATP + Tetradecenoate (n-C14:1) → AMP + Diphosphate + Cis-tetradec-7-enoyl-[acyl-carrier protein] (n-C14:1) in the cytosol. Acyl-[acyl-carrier-protein] synthetase  (n-C14:1) (EC 6.2.1.20), encoded by k141_144_40.
- H2O + Cis-tetradec-7-enoyl-[acyl-carrier protein] (n-C14:1) → Acyl carrier protein + H+ + Tetradecenoate (n-C14:1) in the cytosol. Fatty-acyl-ACP hydrolase (EC 3.1.2.14), encoded by k141_25_56.
- Acyl carrier protein + ATP + Hexadecenoate (n-C16:1) → AMP + Cis-hexadec-9-enoyl-[acyl-carrier protein] (n-C16:1) + Diphosphate in the cytosol. Acyl-[acyl-carrier-protein] synthetase  (n-C16:1), encoded by k141_144_40.
- H2O + Cis-hexadec-9-enoyl-[acyl-carrier protein] (n-C16:1) → Acyl carrier protein + H+ + Hexadecenoate (n-C16:1) in the cytosol. Fatty-acyl-ACP hydrolase (EC 3.1.2.14), encoded by k141_25_56.
- Acyl carrier protein + ATP + Dodecanoate (n-C12:0) → AMP + Dodecanoyl-ACP (n-C12:0ACP) + Diphosphate in the cytosol. Acyl-[acyl-carrier-protein] synthetase  (n-C12:0) (EC 6.2.1.), encoded by k141_144_40.
- Dodecanoyl-ACP (n-C12:0ACP) + H2O → Acyl carrier protein + Dodecanoate (n-C12:0) + H+ in the cytosol. Fatty-acyl-ACP hydrolase (EC 3.1.2.21), encoded by k141_25_56.
- Acyl carrier protein + ATP + Octanoate (n-C8:0) → AMP + Octanoyl-ACP (n-C8:0ACP) + Diphosphate in the cytosol. Acyl-[acyl-carrier-protein] synthetase  (n-C8:0) (EC 6.2.1.), encoded by k141_144_40.
- H+ + NADPH + Trans-Oct-2-enoyl-[acyl-carrier protein] → NADP+ + Octanoyl-ACP (n-C8:0ACP) in the cytosol. Enoyl-[acyl-carrier-protein] reductase (NADPH) (n-C8:0) (EC 2.3.1.86), encoded by k141_50_7.
- 2 D-Alanine + ATP ⇌ ADP + D-Alanyl-D-alanine + H+ + Phosphate in the cytosol. D-alanine-D-alanine ligase (reversible) (EC 6.3.2.4), encoded by k141_43_55.
- D-Alanyl-D-alanine + ATP + UDP-N-acetylmuramoyl-L-alanyl-D-gamma-glutamyl-meso-2,6-diaminopimelate → ADP + H+ + Phosphate + UDP-N-acetylmuramoyl-L-alanyl-D-glutamyl-meso-2,6-diaminopimeloyl-D-alanyl-D-alanine in the cytosol. UDP-N-acetylmuramoyl-L-alanyl-D-glutamyl-meso-2,6-diaminopimeloyl-D-alanyl-D-alanine synthetase (EC 6.3.2.10), encoded by k141_43_56.
- Undecaprenyl phosphate + UDP-N-acetylmuramoyl-L-alanyl-D-glutamyl-meso-2,6-diaminopimeloyl-D-alanyl-D-alanine → Undecaprenyl-diphospho-N-acetylmuramoyl-L-alanyl-D-glutamyl-meso-2,6-diaminopimeloyl-D-alanyl-D-alanine + UMP in the cytosol. Phospho-N-acetylmuramoyl-pentapeptide-transferase (meso-2,6-diaminopimelate) (EC 2.7.8.13), encoded by k141_23_12.
- UDP-N-acetyl-D-glucosamine + Undecaprenyl-diphospho-N-acetylmuramoyl-L-alanyl-D-glutamyl-meso-2,6-diaminopimeloyl-D-alanyl-D-alanine → H+ + Undecaprenyl-diphospho-N-acetylmuramoyl-(N-acetylglucosamine)-L-ala-D-glu-meso-2,6-diaminopimeloyl-D-ala-D-ala + UDP in the cytosol. UDP-N-acetylglucosamine-N-acetylmuramyl-(pentapeptide)pyrophosphoryl-undecaprenol N-acetylglucosamine transferase (EC 2.4.1.227), encoded by k141_23_10.
- Dodecanoyl-CoA (n-C12:0CoA) + H2O → CoA + Dodecanoate (n-C12:0) + H+ in the cytosol. Fatty-acid-CoA thioesterase (dodecanoate) (EC 3.1.2.2), no gene assigned.
- H2O + Tetradecanoyl-CoA (n-C14:0CoA) → CoA + H+ + Tetradecanoate (n-C14:0) in the cytosol. Fatty-acid-CoA thioesterase (tetradecanoate) (EC 3.1.2.2), no gene assigned.
- H2O + Palmitoyl-CoA (n-C16:0CoA) → CoA + H+ + Hexadecanoate (n-C16:0) in the cytosol. Fatty-acid-CoA thioesterase (hexadecanoate) (EC 3.1.2.2, 3.1.2.22), no gene assigned.
- H2O + Stearoyl-CoA (n-C18:0CoA) → CoA + H+ + Octadecanoate (n-C18:0) in the cytosol. Fatty-acid-CoA thioesterase (octadecanoate) (EC 3.1.2.2), no gene assigned.
- H2O + Octadecenoyl-CoA (n-C18:1CoA) → CoA + H+ + Octadecenoate (n-C18:1) in the cytosol. Fatty-acid-CoA thioesterase (octadecenoate), no gene assigned.
- ATP [cytosol] + CoA [cytosol] + H+ [periplasm] + Tetradecenoate (n-C14:1) [periplasm] → AMP [cytosol] + H+ [cytosol] + Diphosphate [cytosol] + Tetradecenoyl-CoA (n-C14:1CoA) [cytosol]. Fatty-acid-CoA ligase (tetradecenoate transport via vectoral Co-A coupling), no gene assigned.
- H2O + Tetradecenoyl-CoA (n-C14:1CoA) → CoA + H+ + Tetradecenoate (n-C14:1) in the cytosol. Fatty-acid-CoA thioesterase (tetradecenoate), no gene assigned.
- ATP [cytosol] + CoA [cytosol] + H+ [periplasm] + Hexadecenoate (n-C16:1) [periplasm] → AMP [cytosol] + H+ [cytosol] + Hexadecenoyl-CoA (n-C16:1CoA) [cytosol] + Diphosphate [cytosol]. Fatty-acid-CoA ligase (hexadecenoate transport via vectoral Co-A coupling), no gene assigned.
- H2O + Hexadecenoyl-CoA (n-C16:1CoA) → CoA + H+ + Hexadecenoate (n-C16:1) in the cytosol. Fatty-acid-CoA thioesterase (hexadecenoate), no gene assigned.
- Acetyl-CoA + D-Glucosamine 1-phosphate → N-Acetyl-D-glucosamine 1-phosphate + CoA + H+ in the cytosol. Glucosamine-1-phosphate N-acetyltransferase (EC 2.3.1.157, 2.3.1.4), encoded by k141_34_20.
- N-Acetyl-D-glucosamine 1-phosphate + H+ + UTP → Diphosphate + UDP-N-acetyl-D-glucosamine in the cytosol. UDP-N-acetylglucosamine diphosphorylase (EC 2.7.7.23), encoded by k141_34_20.
- Phosphoenolpyruvate + UDP-N-acetyl-D-glucosamine → Phosphate + UDP-N-acetyl-3-O-(1-carboxyvinyl)-D-glucosamine in the cytosol. UDP-N-acetylglucosamine 1-carboxyvinyltransferase (EC 2.5.1.7), encoded by k141_52_2 or k141_93_11.
- H+ + NADPH + UDP-N-acetyl-3-O-(1-carboxyvinyl)-D-glucosamine → NADP+ + UDP-N-acetylmuramate in the cytosol. UDP-N-acetylenolpyruvoylglucosamine reductase (EC 1.3.1.98), encoded by k141_120_13.
- L-Alanine + ATP + UDP-N-acetylmuramate → ADP + H+ + Phosphate + UDP-N-acetylmuramoyl-L-alanine in the cytosol. UDP-N-acetylmuramoyl-L-alanine synthetase (EC 6.3.2.8), encoded by k141_20_42.
- ATP + D-Glutamate + UDP-N-acetylmuramoyl-L-alanine → ADP + H+ + Phosphate + UDP-N-acetylmuramoyl-L-alanyl-D-glutamate in the cytosol. UDP-N-acetylmuramoyl-L-alanyl-D-glutamate synthetase (EC 6.3.2.9), encoded by k141_23_11.
- Meso-2,6-Diaminoheptanedioate + ATP + UDP-N-acetylmuramoyl-L-alanyl-D-glutamate → ADP + H+ + Phosphate + UDP-N-acetylmuramoyl-L-alanyl-D-gamma-glutamyl-meso-2,6-diaminopimelate in the cytosol. UDP-N-acetylmuramoyl-L-alanyl-D-glutamyl-meso-2,6-diaminopimelate synthetase (EC 6.3.2.13), encoded by k141_23_11 or k141_38_43 or k141_43_56.
- D-Glucose 1-phosphate + H+ + UTP → Diphosphate + UDPglucose in the cytosol. UTP-glucose-1-phosphate uridylyltransferase (irreversible) (EC 2.7.7.64, 2.7.7.9), encoded by k141_178_10 or k141_52_35 or k141_5_17 or (k141_52_35 and k141_5_17).
- D-Fructose 6-phosphate + L-Glutamine → D-Glucosamine 6-phosphate + L-Glutamate in the cytosol. Glutamine-fructose-6-phosphate transaminase (EC 2.6.1.16), encoded by k141_128_2 or k141_88_13.
- D-Glucosamine 1-phosphate ⇌ D-Glucosamine 6-phosphate in the cytosol. Phosphoglucosamine mutase (EC 5.4.2.10), encoded by k141_1_4 or k141_72_30.
- D-Glutamate ⇌ L-Glutamate in the cytosol. Glutamate racemase (EC 5.1.1.3), encoded by k141_50_13.
- H2O + 1D-myo-Inositol 1-phosphate → Myo-Inositol + Phosphate in the cytosol. Myo-inositol 1-phosphatase (EC 3.1.3.25), encoded by k141_126_50.
- H2O + Undecaprenyl diphosphate → H+ + Phosphate + Undecaprenyl phosphate in the cytosol. Undecaprenyl-diphosphatase, encoded by k141_126_26 or k141_84_11.
- H2O + Undecaprenyl diphosphate → H+ + Phosphate + Undecaprenyl phosphate in the extracellular space. Undecaprenyl-diphosphatase (periplasm), encoded by k141_126_26.
- GDP-D-mannose + H2O → GMP + 2 H+ + D-Mannose 1-phosphate in the cytosol. GDP-mannose phyrophosphatase (EC 3.6.1.-, 3.6.1.21), no gene assigned.
- GDP + H+ + D-Mannose 1-phosphate → GDP-D-mannose + Phosphate in the cytosol. Mannose-1-phosphate guanylyltransferase (GDP) (EC 2.7.7.22), encoded by k141_178_10.

Genes: k141_4_39, k141_144_40, k141_43_55, k141_50_7, k141_25_56, k141_34_20, k141_178_10, k141_52_35, k141_5_17, k141_128_2, k141_88_13, k141_50_13, k141_126_50, k141_23_12, k141_1_4, k141_72_30, k141_23_11, k141_38_43, k141_43_56, k141_52_2, k141_93_11, k141_23_10, k141_20_42, k141_120_13, k141_126_26, k141_84_11